pseudo reaction in Arabidopsis thaliana
Subsystem of Model Exported from COBRA Toolbox (emilpaulitz/PCM), a genome-scale metabolic model of Arabidopsis thaliana. It holds 15 reactions and 1 gene.

1. PigmentPool (biomass) (PigmentPool)
   0.1305 beta-Carotene + [PR010401] Chlorophyll_a + 0.3212 [PR010401] Chlorophyll_b + 0.0112 Zeaxanthin + 0.0112 Antheraxanthin + 0.1497 Lutein + 0.0596 neoxanthin + 0.0112 Violaxanthin + 0.1 epsilon-Carotene + 0.1 7,8-Dihydro-beta-carotene + 0.1 (3Z)-Phytochromobilin -> Pigments  (chloroplast)

2. BiomassRxn (biomass) (BiomassRxn)
   5 H2O, water + 10 Adenosine 5-triphosphate + Nicotinamide adenine dinucleotide + 6 Nicotinamide adenine dinucleotide phosphate - reduced + 2.5 O2, oxygen + Glucose + 5 H+, proton + Pigments + Proteins + Lipid + Starch, X+5 glucose units + Secondary metabolites and precursors prod. in chloroplast + Nucleotides lump metabolite -> 5 Nicotinamide adenine dinucleotide phosphate + 10 Adenosine 5-diphosphate + 10 Orthophosphate  (chloroplast)

3. ProteinPool (biomass) (ProteinPool)
   0.252 L-Glutamyl-tRNA(Glu) + 0.301 L-Alanyl-tRNA + 0.262 L-Arginyl-tRNA(Arg) + 0.073 L-Cysteinyl-tRNA(Cys) + 0.267 Glycyl-tRNA(Gly) + 0.341 L-Seryl-tRNA(Ser) + 0.225 L-Lysyl-tRNA + 0.094 L-Methionyl-tRNA + 0.162 L-Asparaginyl-tRNA(Asn) + 0.194 L-Isoleucyl-tRNA(Ile) + 0.257 L-Valyl-tRNA(Val) + 0.209 L-Aspartyl-tRNA(Asp) + 0.105 L-Tyrosyl-tRNA(Tyr) + 0.502 L-Tryptophanyl-tRNA(Trp) + 0.122 L-Prolyl-tRNA(Pro) + 0.147 Glutaminyl-tRNA + 0.094 L-Histidyl-tRNA(His) + 0.377 L-Leucyl-tRNA + 0.156 L-Phenylalanyl-tRNA(Phe) + 0.192 L-Threonyl-tRNA(Thr) -> 0.252 tRNA(Glu) + Proteins + 0.301 tRNA(Ala) + 0.262 tRNA(Arg) + 0.073 tRNA(Cys) + 0.267 tRNA(Gly) + 0.341 tRNA(Ser) + 0.225 tRNA(Lys) + 0.094 tRNA(Met) + 0.162 tRNA(Asn) + 0.194 tRNA(Ile) + 0.257 tRNA(Val) + 0.209 tRNA(Asp) + 0.105 tRNA(Tyr) + 0.502 tRNA(Trp) + 0.122 tRNA(Pro) + 0.147 tRNA(Gln) + 0.094 tRNA(His) + 0.377 tRNA(Leu) + 0.156 tRNA(Phe) + 0.192 tRNA(Thr)  (chloroplast)

4. Magnesium Exchange (t_ExMg)
   Magnesium_cation [cytosol] <-> Magnesium_cation [chloroplast]

5. Convert general glucose to alpha-glucose (glc_a_conv_h)
   Glucose -> alpha-D-Glucose  (chloroplast)

6. Convert general glucose to beta-glucose (glc_b_conv_h)
   Glucose -> beta-D-Glucose  (chloroplast)

7. ATP pyrophosphohydrolase (R00087), EC 3.1.4.1, 3.6.1.8, 3.6.1.9
   H2O, water + Adenosine 5-triphosphate -> Diphosphate, Pyrophosphate + Adenosine 5-monophosphate + H+, proton  (chloroplast)

8. NADPH:NAD+ oxidoreductase (R00112), EC 1.6.1.1, 1.6.1.2, 1.6.1.3
   Nicotinamide adenine dinucleotide + Nicotinamide adenine dinucleotide phosphate - reduced <-> Nicotinamide adenine dinucleotide - reduced + Nicotinamide adenine dinucleotide phosphate  (chloroplast)

9. nucelotidePool (biomass) (nucleotidePool)
   0.31 dATP + 0.18 dGTP + 0.16 dTTP + 0.19 dCTP + 0.16 dUTP <-> Nucleotides lump metabolite  (chloroplast)

10. Pool for B6 vitamers (b6Pool)
   Pyridoxamine phosphate + Pyridoxal phosphate + Pyridoxine phosphate + Pyridoxine + Pyridoxal + Pyridoxamine <-> B6 vitamers  (chloroplast)
   Genes: PSEUDO

11. precursorPool (biomass) (precursorPool)
   0.1 Glutathione [chloroplast] + 0.1 5,6,7,8-Tetrahydrofolate [chloroplast] + 0.1 Geranyl_diphosphate [chloroplast] + 0.1 Geranylgeranyl_diphosphate [chloroplast] + 0.1 Tetrahydropteroyltri-L-glutamate [chloroplast] + 0.1 Plastoquinone-9 [chloroplast] + 0.1 Xanthoxin [cytosol] + 0.1 4-Aminobenzoate; p-ABA [cytosol] + 0.1 trans-Zeatin riboside [cytosol] + 0.1 FMN; Riboflavin-5-phosphate [chloroplast] + 0.1 FAD; Flavin adenine dinucleotide [chloroplast] + 0.1 Riboflavin [cytosol] + 0.1 Thiamin monophosphate [chloroplast] + 0.1 S-Sulfo-L-cysteine [chloroplast] + 0.1 Phylloquinone [chloroplast] + 0.1 Isoprene [chloroplast] + 0.1 Isochorismate [cytosol] + 0.1 Strigol [cytosol] + 0.1 ent-Kaurene [cytosol] + 0.1 alpha-Tocopherol [cytosol] + B6 vitamers [chloroplast] + 0.1 Melatonin precursor export pseudo metabolite [chloroplast] <-> Secondary metabolites and precursors prod. in chloroplast [chloroplast]

Boundary reactions, chloroplast, leaves the system: H+, proton; H2O, water; (2E,4E,6E)-7-Hydroxy-4-methylhepta-2,4,6-trienal; beta-Ionone.